Pantothenate and CoA biosynthesis - Pseudonocardia sp. AL041005-10
KEGG pathway psea00770
Organism: Pseudonocardia sp. AL041005-10 (Prokaryotes > Bacteria > Actinomycetota > Pseudonocardia)
The steps and any description are KEGG's general ones. This genome's genes are matched to them by orthology.
Class: Metabolism > Metabolism of cofactors and vitamins

[Pantothenate biosynthesis, valine/L-aspartate => pantothenate (module M00119, complete in this genome)]
1. L-Valine <=> 3-Methyl-2-oxobutanoic acid. L-Valine + 2-Oxoglutarate <=> 3-Methyl-2-oxobutanoic acid + L-Glutamate (R01214, EC 2.6.1.42). Catalysed by branched-chain amino acid aminotransferase: WY02_05930.
2. 3-Methyl-2-oxobutanoic acid => 2-Dehydropantoate. 5,10-Methylenetetrahydrofolate + 3-Methyl-2-oxobutanoic acid + H2O <=> Tetrahydrofolate + 2-Dehydropantoate (R01226, EC 2.1.2.11). Catalysed by 3-methyl-2-oxobutanoate hydroxymethyltransferase: WY02_06145.
3. 2-Dehydropantoate <=> (R)-Pantoate. (R)-Pantoate + NADP+ <=> 2-Dehydropantoate + NADPH + H+ (R02472, EC 1.1.1.169). Catalysed by 2-dehydropantoate 2-reductase: WY02_07995, WY02_15850.
4. New starting compound: L-Aspartate => beta-Alanine. L-Aspartate <=> beta-Alanine + CO2 (R00489, EC 4.1.1.11). Catalysed by aspartate 1-decarboxylase: WY02_14490.
5. (R)-Pantoate + beta-Alanine => Pantothenate. ATP + (R)-Pantoate + beta-Alanine <=> AMP + Diphosphate + Pantothenate (R02473, EC 6.3.2.1). Catalysed by pantoate--beta-alanine ligase: WY02_14495.

[Further reactions]
- D-4'-Phosphopantothenate => (R)-4'-Phosphopantothenoyl-L-cysteine. CTP + D-4'-Phosphopantothenate + L-Cysteine <=> CMP + Diphosphate + (R)-4'-Phosphopantothenoyl-L-cysteine (R04231, EC 6.3.2.5). Catalysed by phosphopantothenoylcysteine decarboxylase / phosphopantothenate---cysteine ligase: WY02_03910.
- (R)-4'-Phosphopantothenoyl-L-cysteine => Pantetheine 4'-phosphate. (R)-4'-Phosphopantothenoyl-L-cysteine <=> Pantetheine 4'-phosphate + CO2 (R03269, EC 4.1.1.36). Catalysed by phosphopantothenoylcysteine decarboxylase / phosphopantothenate---cysteine ligase: WY02_03910.
- Pantetheine 4'-phosphate <=> Dephospho-CoA. ATP + Pantetheine 4'-phosphate <=> Diphosphate + Dephospho-CoA (R03035, EC 2.7.7.3). Catalysed by pantetheine-phosphate adenylyltransferase: WY02_23835.
- Pantothenate => D-4'-Phosphopantothenate. ATP + Pantothenate <=> ADP + D-4'-Phosphopantothenate (R03018, EC 2.7.1.33). Catalysed by type I pantothenate kinase: WY02_02105; type III pantothenate kinase: WY02_14485.
- 3-Aminopropanal => beta-Alanine. 3-Aminopropanal + NAD+ + H2O <=> beta-Alanine + NADH + H+ (R00904, EC 1.2.1.3). Catalysed by aldehyde dehydrogenase (NAD+): WY02_09270, WY02_17595, WY02_17810, WY02_25170.
- CoA + Apo-[acyl-carrier protein] => Acyl-carrier protein + Adenosine 3',5'-bisphosphate. CoA + Apo-[acyl-carrier protein] <=> Adenosine 3',5'-bisphosphate + Acyl-carrier protein (R01625, EC 2.7.8.7, 2.7.8.-). Catalysed by enterobactin synthetase component D / holo-[acyl-carrier protein] synthase: WY02_00310; 4'-phosphopantetheinyl transferase: WY02_06885.
- Acyl-carrier protein => Pantetheine 4'-phosphate + Apo-[acyl-carrier protein]. Acyl-carrier protein + H2O <=> Pantetheine 4'-phosphate + Apo-[acyl-carrier protein] (R01623, EC 3.1.4.14). Catalysed by [acyl-carrier-protein] phosphodiesterase: WY02_00315.
- Pyruvate => (S)-2-Acetolactate. (S)-2-Acetolactate + CO2 <=> 2 Pyruvate (R00226, EC 2.2.1.6). Catalysed by acetolactate synthase I/II/III large subunit: WY02_10245, WY02_28370; acetolactate synthase I/III small subunit: WY02_10240.
- (S)-2-Acetolactate => (R)-2,3-Dihydroxy-3-methylbutanoate. (R)-2,3-Dihydroxy-3-methylbutanoate + NADP+ <=> (S)-2-Acetolactate + NADPH + H+ (R04439, EC 1.1.1.86). Catalysed by ketol-acid reductoisomerase: WY02_10235.
- (R)-2,3-Dihydroxy-3-methylbutanoate => 3-Methyl-2-oxobutanoic acid. (R)-2,3-Dihydroxy-3-methylbutanoate <=> 3-Methyl-2-oxobutanoic acid + H2O (R04441, EC 4.2.1.9). Catalysed by dihydroxy-acid dehydratase: WY02_10255.
- Pantetheine => Pantetheine 4'-phosphate. ATP + Pantetheine <=> ADP + Pantetheine 4'-phosphate (R02971, EC 2.7.1.33). Catalysed by type I pantothenate kinase: WY02_02105; type III pantothenate kinase: WY02_14485.
- N-((R)-Pantothenoyl)-L-cysteine => (R)-4'-Phosphopantothenoyl-L-cysteine. ATP + N-((R)-Pantothenoyl)-L-cysteine <=> ADP + (R)-4'-Phosphopantothenoyl-L-cysteine (R04391, EC 2.7.1.33). Catalysed by type I pantothenate kinase: WY02_02105; type III pantothenate kinase: WY02_14485.

[Compounds on the reference map, across all species]
CoA; Pyruvate; L-Aspartate; Adenosine 3',5'-bisphosphate; L-Cysteine; beta-Alanine; Uracil; 3-Methyl-2-oxobutanoic acid; L-Valine; Acyl-carrier protein; 5,6-Dihydrouracil; (R)-Pantoate; Spermine; Pantetheine; Pantothenate; Dephospho-CoA; 2-Dehydropantoate; (R)-4-Dehydropantoate; (R)-3,3-Dimethylmalate; Pantetheine 4'-phosphate; 3-Ureidopropionate; D-4'-Phosphopantothenate; Apo-[acyl-carrier protein]; N-((R)-Pantothenoyl)-L-cysteine; (R)-2,3-Dihydroxy-3-methylbutanoate; (R)-4'-Phosphopantothenoyl-L-cysteine; 3-Aminopropanal; Pantothenol; (S)-2-Acetolactate; (R)-4-Phosphopantoate

[Modules complete in this genome]
- Valine/isoleucine biosynthesis, pyruvate => valine / 2-oxobutanoate => isoleucine (M00019)
- Pantothenate biosynthesis, valine/L-aspartate => pantothenate (M00119)

[Related pathways]
- Glycolysis / Gluconeogenesis; Pyrimidine metabolism; Alanine, aspartate and glutamate metabolism; Cysteine and methionine metabolism; Arginine and proline metabolism; beta-Alanine metabolism; Propanoate metabolism
